Genome-scale model of Yarrowia lipolytica (edkerk/YarrowiaLipolytica-GEM): Tryptophan metabolism
Organism: an organism or community that the file does not name
11 reactions.

1. L-tryptophan:oxygen 2,3-oxidoreductase (decyclizing), EC 1.13.11.52
   oxygen + L-tryptophan => N-formyl-L-kynurenine  (cytoplasm)

2. N-formyl-L-kynurenine amidohydrolase, EC 3.5.1.9
   H2O + N-formyl-L-kynurenine => H+ + formate + L-kynurenine  (cytoplasm)

3. kynureninase, EC 3.7.1.3
   H2O + L-kynurenine => H+ + L-alanine + anthranilate  (cytoplasm)

4. kynurenine aminotransferase
   pyruvate + L-kynurenine <=> L-alanine + kynurenic acid  (cytoplasm)

5. spontaneous kynurenic acid to quinaldic acid
   kynurenic acid => quinaldic acid  (cytoplasm)

6. kynurenine 3-monooxygenase, EC 1.14.13.9
   H+ + NADPH + oxygen + L-kynurenine => H2O + NADP(+) + 3-hydroxy-L-kynurenine  (cytoplasm)

7. 3-hydroxy-L-kynurenine hydrolase, EC 3.7.1.3
   H2O + 3-hydroxy-L-kynurenine => 3-hydroxyanthranilate + L-alanine  (cytoplasm)

8. 3-hydroxyanthranilate 3,4-dioxygenase, EC 1.13.11.6
   oxygen + 3-hydroxyanthranilate => H+ + 2-amino-3-carboxymuconate-6-semialdehyde  (cytoplasm)

9. tryptophan transaminase, EC 2.6.1.27
   2-oxoglutarate + L-tryptophan => L-glutamate + indole-3-pyruvate  (cytoplasm)

10. tryptophanyl-tRNA synthetase, EC 6.1.1.2
   ATP + L-tryptophan + tRNA(Trp) => AMP + diphosphate + Trp-tRNA(Trp)  (cytoplasm)

11. tryptophanyl-tRNA synthetase, EC 6.1.1.2
   ATP + L-tryptophan + tRNA(Trp), mitchondrial => AMP + diphosphate + Trp-tRNA(Trp)  (mitochondrion)